A KEGG organism pathway
Organism: Alteromonas australica DE170 (Prokaryotes > Bacteria > other Gammaproteobacteria > Alteromonas)
The steps and any description are KEGG's general ones. This genome's genes are matched to them by orthology.

## Reactions
L-Tyrosine => L-Tyrosyl-tRNA(Tyr). ATP + L-Tyrosine + tRNA(Tyr) <=> AMP + Diphosphate + L-Tyrosyl-tRNA(Tyr) (R02918, EC 6.1.1.1). Catalysed by tyrosyl-tRNA synthetase: EP12_15680.
L-Alanine => L-Alanyl-tRNA. ATP + L-Alanine + tRNA(Ala) <=> AMP + Diphosphate + L-Alanyl-tRNA (R03038, EC 6.1.1.7). Catalysed by alanyl-tRNA synthetase: EP12_05475.
L-Asparagine => L-Asparaginyl-tRNA(Asn). ATP + L-Asparagine + tRNA(Asn) <=> AMP + Diphosphate + L-Asparaginyl-tRNA(Asn) (R03648, EC 6.1.1.22). Catalysed by asparaginyl-tRNA synthetase: EP12_07105.
L-Glutamine => Glutaminyl-tRNA. ATP + L-Glutamine + tRNA(Gln) <=> AMP + Diphosphate + Glutaminyl-tRNA (R03652, EC 6.1.1.18). Catalysed by glutaminyl-tRNA synthetase: EP12_09810.
Glycine => Glycyl-tRNA(Gly). ATP + Glycine + tRNA(Gly) <=> AMP + Diphosphate + Glycyl-tRNA(Gly) (R03654, EC 6.1.1.14). Catalysed by glycyl-tRNA synthetase alpha chain: EP12_00035; glycyl-tRNA synthetase beta chain: glyS (EP12_00030).
L-Histidine => L-Histidyl-tRNA(His). ATP + L-Histidine + tRNA(His) <=> AMP + Diphosphate + L-Histidyl-tRNA(His) (R03655, EC 6.1.1.21). Catalysed by histidyl-tRNA synthetase: EP12_13570.
L-Leucine => L-Leucyl-tRNA. ATP + L-Leucine + tRNA(Leu) <=> AMP + Diphosphate + L-Leucyl-tRNA (R03657, EC 6.1.1.4). Catalysed by leucyl-tRNA synthetase: leuS (EP12_09360).
L-Methionine => L-Methionyl-tRNA. ATP + L-Methionine + tRNA(Met) <=> AMP + Diphosphate + L-Methionyl-tRNA (R03659, EC 6.1.1.10). Catalysed by methionyl-tRNA synthetase: metG (EP12_12495).
L-Methionyl-tRNA + 10-Formyltetrahydrofolate <=> Tetrahydrofolate + N-Formylmethionyl-tRNA (R03940, EC 2.1.2.9). Catalysed by methionyl-tRNA formyltransferase: fmt (EP12_00095).
L-Phenylalanine => L-Phenylalanyl-tRNA(Phe). ATP + L-Phenylalanine + tRNA(Phe) <=> AMP + Diphosphate + L-Phenylalanyl-tRNA(Phe) (R03660, EC 6.1.1.20). Catalysed by phenylalanyl-tRNA synthetase alpha chain: EP12_08355; phenylalanyl-tRNA synthetase beta chain: pheT (EP12_08360).
L-Proline => L-Prolyl-tRNA(Pro). ATP + L-Proline + tRNA(Pro) <=> AMP + Diphosphate + L-Prolyl-tRNA(Pro) (R03661, EC 6.1.1.15). Catalysed by prolyl-tRNA synthetase: EP12_13510.
L-Serine => L-Seryl-tRNA(Ser). ATP + L-Serine + tRNA(Ser) <=> AMP + Diphosphate + L-Seryl-tRNA(Ser) (R03662, EC 6.1.1.11). Catalysed by seryl-tRNA synthetase: EP12_11105.
L-Threonine => L-Threonyl-tRNA(Thr). ATP + L-Threonine + tRNA(Thr) <=> AMP + Diphosphate + L-Threonyl-tRNA(Thr) (R03663, EC 6.1.1.3). Catalysed by threonyl-tRNA synthetase: thrS (EP12_08210).
L-Tryptophan => L-Tryptophanyl-tRNA(Trp). ATP + L-Tryptophan + tRNA(Trp) <=> AMP + Diphosphate + L-Tryptophanyl-tRNA(Trp) (R03664, EC 6.1.1.2). Catalysed by tryptophanyl-tRNA synthetase: EP12_02305.
L-Valine => L-Valyl-tRNA(Val). ATP + L-Valine + tRNA(Val) <=> AMP + Diphosphate + L-Valyl-tRNA(Val) (R03665, EC 6.1.1.9). Catalysed by valyl-tRNA synthetase: EP12_15885.
L-Aspartate => L-Aspartyl-tRNA(Asp). tRNA(Asp) + L-Aspartate + ATP <=> L-Aspartyl-tRNA(Asp) + Diphosphate + AMP (R05577, EC 6.1.1.12). Catalysed by aspartyl-tRNA synthetase: EP12_06555.
L-Serine => L-Seryl-tRNA(Sec). ATP + L-Serine + tRNA(Sec) <=> AMP + Diphosphate + L-Seryl-tRNA(Sec) (R08218, EC 6.1.1.11). Catalysed by seryl-tRNA synthetase: EP12_11105.

## Other genes on the map
EP12_07250: tRNA-Ala [K14218]
EP12_00165: tRNA-Ala [K14218]
EP12_02000: tRNA-Ala [K14218]
EP12_13045: tRNA-Ala [K14218]
EP12_13485: tRNA-Arg [K14219]
EP12_00395: tRNA-Arg [K14219]
EP12_05495: tRNA-Arg [K14219]
EP12_04955: tRNA-Arg [K14219]
EP12_05490: tRNA-Arg [K14219]
EP12_06165: tRNA-Asn [K14220]
EP12_06170: tRNA-Asn [K14220]
EP12_08610: tRNA-Asp [K14221]
EP12_08620: tRNA-Asp [K14221]
EP12_08615: tRNA-Asp [K14221]
EP12_08625: tRNA-Asp [K14221]
EP12_10990: tRNA-Cys [K14222]
EP12_07680: tRNA-Gln [K14223]
EP12_07755: tRNA-Gln [K14223]
EP12_07690: tRNA-Gln [K14223]
EP12_07255: tRNA-Glu [K14224]
EP12_07260: tRNA-Glu [K14224]
EP12_17170: tRNA-Gly [K14225]
EP12_17965: tRNA-Gly [K14225]
EP12_02570: tRNA-Gly [K14225]
EP12_10995: tRNA-Gly [K14225]
EP12_02575: tRNA-Gly [K14225]
EP12_13480: tRNA-His [K14226]
EP12_07670: tRNA-Leu [K14228]
EP12_07685: tRNA-Leu [K14228]
EP12_13475: tRNA-Leu [K14228]
EP12_07695: tRNA-Leu [K14228]
EP12_10985: tRNA-Leu [K14228]
EP12_16065: tRNA-Leu [K14228]
EP12_09410: tRNA-Leu [K14228]
EP12_06615: tRNA-Lys [K14229]
EP12_06625: tRNA-Lys [K14229]
EP12_06620: tRNA-Lys [K14229]
EP12_10940: tRNA-Met [K14230]
EP12_07700: tRNA-Met [K14230]
EP12_08845: tRNA-Met [K14230]
EP12_04395: tRNA-Met [K14230]
EP12_07675: tRNA-Met [K14230]
EP12_08840: tRNA-Met [K14230]
EP12_01355: tRNA-Phe [K14231]
EP12_13040: tRNA-Pro [K14232]
EP12_13470: tRNA-Pro [K14232]
EP12_13490: tRNA-Pro [K14232]
EP12_00170: tRNA-Pro [K14232]
EP12_02005: tRNA-Pro [K14232]
EP12_05485: tRNA-Ser [K14233]
EP12_06635: tRNA-Ser [K14233]
EP12_11055: tRNA-Ser [K14233]
EP12_11030: tRNA-Ser [K14233]
EP12_17165: tRNA-Thr [K14234]
EP12_17960: tRNA-Thr [K14234]
EP12_02695: tRNA-Thr [K14234]
EP12_17975: tRNA-Thr [K14234]
EP12_17180: tRNA-Thr [K14234]
EP12_01920: tRNA-Trp [K14235]
EP12_05680: tRNA-Trp [K14235]
EP12_18045: tRNA-Trp [K14235]
EP12_17175: tRNA-Tyr [K14236]
EP12_17970: tRNA-Tyr [K14236]
EP12_07230: tRNA-Val [K14237]
EP12_07235: tRNA-Val [K14237]
EP12_07240: tRNA-Val [K14237]
EP12_07935: tRNA-Val [K14237]

This pathway is Aminoacyl-tRNA biosynthesis - Alteromonas australica DE170.
KEGG pathway aaus00970
Class: Genetic Information Processing > Translation
